pyruvate fermentation to butanol I in Stanieria cyanosphaera
Subsystem of Stanieria-Cyanosphaera (paromita98/RECONSTRUCTION-OF-GENOME-SCALE-METABOLIC-MODEL), a genome-scale metabolic model of Stanieria cyanosphaera. It holds 27 reactions and 4 genes.

- 2 Acetyl-CoA <-> CoA + Acetoacetyl-CoA in the cytosol. Acetyl-CoA:acetyl-CoA C-acetyltransferase (EC 2.3.1.9), encoded by NC_019748_1_4786513_4787691.
- NAD + (S)-3-Hydroxybutyryl-CoA <-> H+ + NADH + Acetoacetyl-CoA in the cytosol. (S)-3-Hydroxybutanoyl-CoA:NAD+ oxidoreductase (EC 1.1.1.35), no gene assigned.
- NADP + Ethanol <-> H+ + NADPH + Acetaldehyde in the cytosol. Ethanol:NADP+ oxidoreductase (EC 1.1.1.2), encoded by NC_019748_1_3754520_3757081.
- NADP + Glycerol <-> H+ + NADPH + D-Glyceraldehyde in the cytosol. Glycerol:NADP+ oxidoreductase (EC 1.1.1.2), encoded by NC_019748_1_3754520_3757081 or NC_019748_1_95174_94347.
- NAD + CoA + Butanal <-> H+ + NADH + Butyryl-CoA in the cytosol. butanal:NAD+ oxidoreductase (CoA-acylating) (EC 1.2.1.57), encoded by NC_019748_1_3754502_3757075.
- NADP + CoA + Butanal <-> H+ + NADPH + Butyryl-CoA in the cytosol. butanal:NADP+ oxidoreductase (CoA-acylating) (EC 1.2.1.57), encoded by NC_019748_1_3754502_3757075.
- Acetyl-CoA + Butyryl-CoA <-> CoA + 3-Oxohexanoyl-CoA in the cytosol. butanoyl-CoA:acetyl-CoA C-butanoyltransferase (EC 2.3.1.9, 2.3.1.16), no gene assigned.
- NAD + (S)-Hydroxyhexanoyl-CoA <-> H+ + NADH + 3-Oxohexanoyl-CoA in the cytosol. (S)-Hydroxyhexanoyl-CoA:NAD+ oxidoreductase (EC 1.1.1.35), no gene assigned.
- NADP + Tryptophol <-> H+ + NADPH + Indoleacetaldehyde in the cytosol. indole-3-ethanol:NADP+ oxidoreductase (EC 1.1.1.2), encoded by NC_019748_1_3754520_3757081.
- NAD + (S)-3-Hydroxyhexadecanoyl-CoA <-> H+ + NADH + 3-Oxopalmitoyl-CoA in the cytosol. (S)-3-Hydroxyhexadecanoyl-CoA:NAD+ oxidoreductase (EC 1.1.1.35), no gene assigned.
- NAD + (S)-3-Hydroxydodecanoyl-CoA <-> H+ + NADH + 3-Oxododecanoyl-CoA in the cytosol. (S)-3-Hydroxydodecanoyl-CoA:NAD+ oxidoreductase (EC 1.1.1.35), no gene assigned.
- NAD + (S)-Hydroxydecanoyl-CoA <-> H+ + NADH + 3-Oxodecanoyl-CoA in the cytosol. (S)-Hydroxydecanoyl-CoA:NAD+ oxidoreductase (EC 1.1.1.35), no gene assigned.
- NAD + (S)-Hydroxyoctanoyl-CoA <-> H+ + NADH + 3-Oxooctanoyl-CoA in the cytosol. (S)-Hydroxyoctanoyl-CoA:NAD+ oxidoreductase (EC 1.1.1.35), no gene assigned.
- NAD + 3alpha,7alpha,24-Trihydroxy-5beta-cholestanoyl-CoA <-> H+ + NADH + 3alpha,7alpha-Dihydroxy-5beta-24-oxocholestanoyl-CoA in the cytosol. 3alpha,7alpha,24-trihydroxy-5beta-cholestanoyl-CoA:NAD+ oxidoreductase (EC 1.1.1.35), no gene assigned.
- NAD + 3alpha,7alpha,12alpha,24-Tetrahydroxy-5beta-cholestanoyl-CoA <-> H+ + NADH + 3alpha,7alpha,12alpha-Trihydroxy-5beta-24-oxocholestanoyl-CoA in the cytosol. 3alpha,7alpha,12alpha,24-tetrahydroxy-5beta-cholestanoyl-CoA:NAD+ oxidoreductase (EC 1.1.1.35), no gene assigned.
- NAD + (24R,25R)-3alpha,7alpha,12alpha,24-Tetrahydroxy-5beta-cholestan-26- oyl-CoA <-> H+ + NADH + 3alpha,7alpha,12alpha-Trihydroxy-5beta-24-oxocholestanoyl-CoA in the cytosol. 3alpha,7alpha,12alpha,24-tetrahydroxy-5beta-cholestanoyl-CoA:NAD+ oxidoreductase (EC 1.1.1.35), no gene assigned.
- NADP + 6-Hydroxyhexanoate <-> H+ + NADPH + 6-Oxohexanoate in the cytosol. 6-Hydroxyhexanoate:NADP+ oxidoreductase (EC 1.1.1.2), encoded by NC_019748_1_3754520_3757081.
- NAD + (Hydroxymethylphenyl)succinyl-CoA <-> H+ + NADH + Benzoylsuccinyl-CoA in the cytosol. (3S)-3-Hydroxyacyl-CoA:NAD+ oxidoreductase (EC 1.1.1.35), no gene assigned.
- H+ + NADH + 3-Oxoadipyl-CoA -> NAD + (3S)-3-Hydroxyadipyl-CoA in the cytosol. (S)-3-hydroxyacyl-CoA:NAD+ oxidoreductase (EC 1.1.1.35), no gene assigned.
- NAD + (S)-3-Hydroxyacyl-CoA <-> H+ + NADH + 3-Oxoacyl-CoA in the cytosol. (3S)-3-Hydroxyacyl-CoA:NAD+ oxidoreductase (EC 1.1.1.35), no gene assigned.
- H+ + NADH + 3-Oxotetradecanoyl-CoA -> NAD + (S)-3-Hydroxytetradecanoyl-CoA in the cytosol. (S)-3-Hydroxytetradecanoyl-CoA:NAD+ oxidoreductase (EC 1.1.1.35), no gene assigned.
- NAD + 3-Hydroxy-OPC8-CoA <-> H+ + NADH + 3-Oxo-OPC8-CoA in the cytosol. rxn07680 (EC 1.1.1.35), no gene assigned.
- NAD + 3-Hydroxy-OPC6-CoA <-> H+ + NADH + 3-Oxo-OPC6-CoA in the cytosol. rxn07684 (EC 1.1.1.35), no gene assigned.
- NAD + 3-Hydroxy-OPC4-CoA <-> H+ + NADH + 3-Oxo-OPC4-CoA in the cytosol. rxn07688 (EC 1.1.1.35), no gene assigned.
- NAD + 3-Hydroxy-5-methylhex-4-enoyl-CoA <-> H+ + NADH + 5-Methyl-3-oxo-4-hexenoyl-CoA in the cytosol. 3-hydroxy-5-methylhex-4-enoyl-CoA:NAD+ oxidoreductase (EC 1.1.1.35), no gene assigned.
- NAD + (S)-3-Hydroxyoctadecanoyl-CoA -> H+ + NADH + 3-Oxostearoyl-CoA in the cytosol. 3-hydroxyacyl-CoA dehydrogenase (3-oxooctadecanoyl-CoA) (EC 1.1.1.35), no gene assigned.
- NAD + (2R)-3-hydroxy-2-methylpropanoate <-> H+ + NADH + (2S)-2-methyl-3-oxopropanoate in the cytosol. 3-Hydroxy-2-methylpropanoate:NAD+ oxidoreductase (EC 1.1.1.31), no gene assigned.